AGORA2 Salmonella enterica subsp enterica serovar Gallinarum pullorum str RKS5078: Glycine, serine, alanine, and threonine metabolism
Organism: Salmonella enterica subsp enterica serovar Gallinarum pullorum str RKS5078
18 reactions and 24 genes.

reaction | equation | compartment | EC | gene rule | PMID
ASPKi: aspartate kinase, irreversible | L-aspartate + ATP → 4-Phospho-L-aspartate + ADP | cytosol | - | 1081093.3.1.peg or 1081093.3.3637.peg or 1081093.3.4303.peg | -
ASAD: aspartate-semialdehyde dehydrogenase | L-Aspartate 4-semialdehyde + NADP+ + phosphate ⇌ 4-Phospho-L-aspartate + H+ + NADPH | cytosol | 1.2.1.11 | 1081093.3.4130_2.peg | -
HSDx: homoserine dehydrogenase (NADH) | L-homoserine + NAD+ ⇌ L-Aspartate 4-semialdehyde + H+ + NADH | cytosol | 1.1.1.3 | 1081093.3.1_1.peg or 1081093.3.3637_1.peg | -
HSDy: homoserine dehydrogenase (NADPH) | L-homoserine + NADP+ ⇌ L-Aspartate 4-semialdehyde + H+ + NADPH | cytosol | 1.1.1.3 | 1081093.3.1.peg or 1081093.3.3637.peg | -
HSK: homoserine kinase | ATP + L-homoserine → ADP + H+ + O-phosphonato-L-homoserine(2-) | cytosol | 2.7.1.39 | 1081093.3.2_6.peg | -
THRS: Threonine Synthase | H2O + O-phosphonato-L-homoserine(2-) → phosphate + L-threonine | cytosol | 4.2.3.1 | 1081093.3.3.peg | -
THRAi: Threonine aldolase | L-threonine → Acetaldehyde + Glycine | cytosol | - | 1081093.3.2111.peg | -
GCCa: glycine-cleavage complex | Glycine + H+ + Lipoylprotein → S-Aminomethyldihydrolipoylprotein + CO2 | cytosol | 1.4.4.2 | SPUL_RS14765 | -
GCCb: glycine cleavage complex | S-Aminomethyldihydrolipoylprotein + 5,6,7,8-Tetrahydrofolate → Dihydrolipolprotein + 5,10-Methylenetetrahydrofolate + Ammonium | cytosol | 2.1.2.10 | SPUL_RS14775 and SPUL_RS14770 | -
GCCc: glycine-cleavage complex | Dihydrolipolprotein + NAD+ → H+ + Lipoylprotein + NADH | cytosol | 1.8.1.4 | (SPUL_RS14765 and SPUL_RS14770) or unknown genes and SPUL_RS14770) | -
GHMT2r: Glycine Hydroxymethyltransferase, Reversible | L-serine + 5,6,7,8-Tetrahydrofolate ⇌ Glycine + H2O + 5,10-Methylenetetrahydrofolate | cytosol | 2.1.2.1 | 1081093.3.330.peg or 1081093.3.3631.peg | -
GLYATi: glycine C-acetyltransferase irreversible | Acetyl-CoA + Glycine → L-2-amino-3-oxobutanoic acid + CoA | cytosol | - | 1081093.3.3942_4.peg | -
THRD: L-threonine dehydrogenase | NAD+ + L-threonine → L-2-amino-3-oxobutanoic acid + H+ + NADH | cytosol | 1.1.1.103 | 1081093.3.3943.peg | -
THRD_L: L-Threonine Deaminase | L-threonine → 2-Oxobutanoate + Ammonium | cytosol | 4.3.1.19 | 1081093.3.3330_2.peg or 1081093.3.3594_3.peg | -
PGCDr: 3-Phospho-D-glycerateNAD+ 2-oxidoreductase | 3-Phospho-D-glycerate + NAD+ ⇌ 3-phosphonatooxypyruvate(3-) + H+ + NADH | cytosol | 1.1.1.95 | 1081093.3.3127.peg | -
PSERT: Phosphoserine Transaminase | 3-phosphonatooxypyruvate(3-) + L-glutamate → 2-Oxoglutarate + O-Phospho-L-serine | cytosol | 2.6.1.52 | 1081093.3.2070_2.peg | -
PSP_L: Phosphoserine Phosphatase (L-Serine) | H2O + O-Phospho-L-serine → phosphate + L-serine | cytosol | 3.1.3.3 | 1081093.3.4671_4.peg or 1081093.3.4672_4.peg or 1081093.3.715_4.peg | -
SERD_D: d_Serine deaminase | D-serine → Ammonium + Pyruvate | cytosol | 4.3.1.18 | SPUL_RS18340 | -

Genes: 1081093.3.4130_2.peg, 1081093.3.1.peg, 1081093.3.3637.peg, 1081093.3.4303.peg, SPUL_RS14765, SPUL_RS14775, SPUL_RS14770, 1081093.3.330.peg, 1081093.3.3631.peg, 1081093.3.3942_4.peg, 1081093.3.1_1.peg, 1081093.3.3637_1.peg, 1081093.3.2_6.peg, 1081093.3.3127.peg, 1081093.3.2070_2.peg, 1081093.3.4671_4.peg, 1081093.3.4672_4.peg, 1081093.3.715_4.peg, SPUL_RS18340, 1081093.3.2111.peg, 1081093.3.3943.peg, 1081093.3.3330_2.peg, 1081093.3.3594_3.peg, 1081093.3.3.peg